One subsystem of Lactobacillus rhamnosus strain 906_LRHA (Tjmoutinho/Lactobacillus), a genome-scale metabolic model of Lacticaseibacillus rhamnosus: 3 reactions and 2 genes.
The model file names no subsystems; reactions are grouped by the subsystem or pathway that their identifiers have in BiGG, VMH, KEGG or MetaCyc, so a group may be only a fragment of its pathway.

- ATP + Riboflavin <=> ADP + FMN + H+ in the cytosol. ATP:riboflavin 5'-phosphotransferase (EC 2.7.1.26), encoded by 47715__SBML_DOTrSBML_DOT__peg_._1492 and 47715__SBML_DOTrSBML_DOT__peg_._1492.
- ATP + FMN => PPi + FAD in the cytosol. ATP:FMN adenylyltransferase (EC 2.7.7.2), encoded by 47715__SBML_DOTrSBML_DOT__peg_._1492 and 47715__SBML_DOTrSBML_DOT__peg_._1492.
- H2O + H+ + 2,5-Diamino-6-(5'-phosphoribosylamino)-4-pyrimidineone => NH3 + 5-Amino-6--5-phosphoribosylaminouracil in the cytosol. 2,5-Diamino-6-hydroxy-4-(5-phosphoribosylamino)-pyrimidine 2-aminohydrolase (EC 3.5.4.26), encoded by 47715__SBML_DOTrSBML_DOT__peg_._1604.

Subsystem: Riboflavin metabolism